Organism: Bos taurus
Category: Metabolic
Propagated by homology from PW040753

## Summary
A triglyceride (TG, triacylglycerol, TAG, or triacylglyceride) is an ester derived from glycerol and three fatty acids. Triglycerides are the main constituents of body fat in humans and other animals, as well as vegetable fat. They are also present in the blood to enable the bidirectional transference of adipose fat and blood glucose from the liver, and are a major component of human skin oils. (Wikipedia) De novo biosynthesis of triglycerides is also known as the phosphatidic acid pathway, and it is mainly associated with the liver and adipose tissue. All membrane-localized enzymes are coloured dark green in the image. First, dihydroxyacetone phosphate (or glycerone phosphate) from glycolysis is used by the cytosolic enzyme glycerol-3-phosphate dehydrogenase [NAD(+)] to synthesize sn-glycerol 3-phosphate. Second, the mitochondrial outer membrane enzyme glycerol-3-phosphate acyltransferase esterifies an acyl-group to the sn-1 position of sn-glycerol 3-phosphate to form 1-acyl-sn-glycerol 3-phosphate (lysophosphatidic acid or LPA). The next three steps are localized to the endoplasmic reticulum membrane. The enzyme 1-acyl-sn-glycerol-3-phosphate acyltransferase converts LPA into phosphatidic acid (1,2-diacyl-sn-glycerol 3-phosphate) by esterifying an acyl-group to the sn-2 position of the glycerol backbone. Next, magnesium-dependent phosphatidate phosphatase catalyzes the conversion of phosphatidic acid into diacylglycerol. Last, the enzyme diacylglycerol O-acyltransferase synthesizes triacylglycerol from diacylglycerol and a fatty acyl-CoA.

## Proteins
Glycerol-3-phosphate dehydrogenase [NAD(+)], cytoplasmic (GPD1, Q5EA88)

## Metabolites
Coenzyme A; Decanoyl-CoA; DG(i-20:0/10:0/0:0); Dihydroxyacetone phosphate; Glycerol 3-phosphate; Hydrogen Ion; Isoeicosanoyl-CoA; LysoPA(i-20:0/0:0); NAD; NADH; Octanoyl-CoA; PA(i-20:0/10:0); Phosphate; TG(i-20:0/10:0/8:0); Water

## Reactions among these elements
1. Dihydroxyacetone phosphate + NADH => Glycerol 3-phosphate + NAD; catalysed by Glycerol-3-phosphate dehydrogenase [NAD(+)], cytoplasmic (GPD1)
2. Isoeicosanoyl-CoA + Glycerol 3-phosphate => Coenzyme A + LysoPA(i-20:0/0:0); catalysed by Glycerol-3-phosphate acyltransferase (GNPAT)
3. LysoPA(i-20:0/0:0) + Decanoyl-CoA => Coenzyme A + PA(i-20:0/10:0); catalysed by 1-Acyl-sn-glycerol-3-phosphate acyltransferase
4. PA(i-20:0/10:0) + Water => DG(i-20:0/10:0/0:0) + Phosphate; catalysed by Phosphatidate phosphatase
5. DG(i-20:0/10:0/0:0) + Octanoyl-CoA => TG(i-20:0/10:0/8:0) + Coenzyme A; catalysed by Diacylglycerol O-acyltransferase

Pathway: De Novo Triacylglycerol Biosynthesis TG(i-20:0/10:0/8:0) (PW165455)